One subsystem of ecModel_batch (SysBioChalmers/EnzymeConstrained_humanModels), a genome-scale metabolic model of Homo sapiens: 3590 reactions and 330 genes (part 5 of 15).

986. HMR_5741
   methionine [cytosol] + Na+ [extracellular] + proline [extracellular] -> methionine [extracellular] + Na+ [cytosol] + proline [cytosol]
   Genes: SLC7A6

987. HMR_5847
   lysine [cytosol] + methionine [extracellular] + Na+ [extracellular] -> lysine [extracellular] + methionine [cytosol] + Na+ [cytosol]
   Genes: SLC7A6

988. HMR_5071
   lysine [extracellular] -> lysine [cytosol]
   Genes: SLC7A1

989. HMR_5579
   lysine [cytosol] + ornithine [extracellular] -> lysine [extracellular] + ornithine [cytosol]
   Genes: SLC7A6 or SLC7A5

990. HMR_8917
   lysine [extracellular] + Na+ [extracellular] -> lysine [cytosol] + Na+ [cytosol]
   Genes: SLC22A5 or SLC6A14

991. HMR_5842
   lysine [cytosol] + Na+ [extracellular] + serine [extracellular] -> lysine [extracellular] + Na+ [cytosol] + serine [cytosol]
   Genes: SLC7A6 or SLC7A7

992. HMR_9596
   chloride [extracellular] + lysine [extracellular] + 2 Na+ [extracellular] -> chloride [cytosol] + lysine [cytosol] + 2 Na+ [cytosol]
   Genes: SLC6A9 or SLC6A14

993. HMR_5852
   lysine [cytosol] + Na+ [extracellular] + tryptophan [extracellular] -> lysine [extracellular] + Na+ [cytosol] + tryptophan [cytosol]
   Genes: SLC7A6

994. (reversible)
   lysine [extracellular] + ornithine [cytosol] -> lysine [cytosol] + ornithine [extracellular]
   Genes: SLC7A6 or SLC7A5

995. HMR_5857
   lysine [cytosol] + Na+ [extracellular] + phenylalanine [extracellular] -> lysine [extracellular] + Na+ [cytosol] + phenylalanine [cytosol]
   Genes: SLC7A6

996. HMR_5533
   phenylalanine [cytosol] + tyrosine [extracellular] -> phenylalanine [extracellular] + tyrosine [cytosol]
   Genes: SLC7A5

997. HMR_5682
   Na+ [extracellular] + phenylalanine [extracellular] + tryptophan [cytosol] -> Na+ [cytosol] + phenylalanine [cytosol] + tryptophan [extracellular]
   Genes: SLC7A6

998. HMR_5536
   phenylalanine [cytosol] + proline [extracellular] -> phenylalanine [extracellular] + proline [cytosol]
   Genes: SLC7A5

999. HMR_5683
   Na+ [extracellular] + phenylalanine [extracellular] + tyrosine [cytosol] -> Na+ [cytosol] + phenylalanine [cytosol] + tyrosine [extracellular]
   Genes: SLC7A6

1000. HMR_5538
   phenylalanine [cytosol] + valine [extracellular] -> phenylalanine [extracellular] + valine [cytosol]
   Genes: SLC7A5

1001. HMR_5686
   Na+ [extracellular] + phenylalanine [extracellular] + proline [cytosol] -> Na+ [cytosol] + phenylalanine [cytosol] + proline [extracellular]
   Genes: SLC7A6

1002. HMR_5539
   phenylalanine [cytosol] + threonine [extracellular] -> phenylalanine [extracellular] + threonine [cytosol]
   Genes: SLC7A5

1003. HMR_5688
   Na+ [extracellular] + phenylalanine [extracellular] + valine [cytosol] -> Na+ [cytosol] + phenylalanine [cytosol] + valine [extracellular]
   Genes: SLC7A6

1004. HMR_5637
   Na+ [extracellular] + phenylalanine [cytosol] + serine [extracellular] -> Na+ [cytosol] + phenylalanine [extracellular] + serine [cytosol]
   Genes: SLC7A6 or SLC7A5

1005. HMR_5689
   Na+ [extracellular] + phenylalanine [extracellular] + threonine [cytosol] -> Na+ [cytosol] + phenylalanine [cytosol] + threonine [extracellular]
   Genes: SLC7A6

1006. HMR_5667
   Na+ [extracellular] + phenylalanine [cytosol] + tryptophan [extracellular] -> Na+ [cytosol] + phenylalanine [extracellular] + tryptophan [cytosol]
   Genes: SLC7A6 or SLC7A5

1007. HMR_5858
   arginine [cytosol] + Na+ [extracellular] + phenylalanine [extracellular] -> arginine [extracellular] + Na+ [cytosol] + phenylalanine [cytosol]
   Genes: SLC7A6

1008. HMR_5698
   Na+ [extracellular] + phenylalanine [cytosol] + tyrosine [extracellular] -> Na+ [cytosol] + phenylalanine [extracellular] + tyrosine [cytosol]
   Genes: SLC7A6

1009. HMR_5859
   Na+ [extracellular] + ornithine [cytosol] + phenylalanine [extracellular] -> Na+ [cytosol] + ornithine [extracellular] + phenylalanine [cytosol]
   Genes: SLC7A6

1010. HMR_5094
   ornithine [extracellular] -> ornithine [cytosol]
   Genes: SLC7A1

1011. HMR_5844
   Na+ [extracellular] + ornithine [cytosol] + serine [extracellular] -> Na+ [cytosol] + ornithine [extracellular] + serine [cytosol]
   Genes: SLC7A6

1012. HMR_5508
   serine [cytosol] + valine [extracellular] -> serine [extracellular] + valine [cytosol]
   Genes: SLC7A5

1013. HMR_5636
   Na+ [extracellular] + serine [extracellular] + tryptophan [cytosol] -> Na+ [cytosol] + serine [cytosol] + tryptophan [extracellular]
   Genes: SLC7A6 or SLC7A5

1014. HMR_5509
   serine [cytosol] + threonine [extracellular] -> serine [extracellular] + threonine [cytosol]
   Genes: SLC7A5

1015. HMR_5638
   Na+ [extracellular] + serine [extracellular] + tyrosine [cytosol] -> Na+ [cytosol] + serine [cytosol] + tyrosine [extracellular]
   Genes: SLC7A6 or SLC7A5

1016. HMR_5665
   Na+ [extracellular] + serine [cytosol] + tryptophan [extracellular] -> Na+ [cytosol] + serine [extracellular] + tryptophan [cytosol]
   Genes: SLC7A6 or SLC7A5

1017. HMR_5641
   Na+ [extracellular] + proline [cytosol] + serine [extracellular] -> Na+ [cytosol] + proline [extracellular] + serine [cytosol]
   Genes: SLC7A6 or SLC7A5

1018. HMR_5740
   Na+ [extracellular] + proline [extracellular] + serine [cytosol] -> Na+ [cytosol] + proline [cytosol] + serine [extracellular]
   Genes: SLC7A6

1019. HMR_5527
   proline [cytosol] + tryptophan [extracellular] -> proline [extracellular] + tryptophan [cytosol]
   Genes: SLC7A5

1020. HMR_5742
   Na+ [extracellular] + proline [extracellular] + tryptophan [cytosol] -> Na+ [cytosol] + proline [cytosol] + tryptophan [extracellular]
   Genes: SLC7A6

1021. HMR_5544
   proline [cytosol] + tyrosine [extracellular] -> proline [extracellular] + tyrosine [cytosol]
   Genes: SLC7A5

1022. HMR_5743
   Na+ [extracellular] + phenylalanine [cytosol] + proline [extracellular] -> Na+ [cytosol] + phenylalanine [extracellular] + proline [cytosol]
   Genes: SLC7A6

1023. HMR_5861
   citrulline [cytosol] + Na+ [extracellular] + phenylalanine [extracellular] -> citrulline [extracellular] + Na+ [cytosol] + phenylalanine [cytosol]
   Genes: SLC7A6

1024. HMR_5773
   Na+ [extracellular] + phenylalanine [cytosol] + valine [extracellular] -> Na+ [cytosol] + phenylalanine [extracellular] + valine [cytosol]
   Genes: SLC7A6

1025. Transport of Phenylalanine by Y+Lat1 Or Y+Lat2 with Symport of H
   arginine [cytosol] + H+ [extracellular] + phenylalanine [extracellular] -> arginine [extracellular] + H+ [cytosol] + phenylalanine [cytosol]
   Genes: (SLC7A6 and SLC3A2) or (SLC7A7 and SLC3A2)

1026. HMR_5788
   Na+ [extracellular] + phenylalanine [cytosol] + threonine [extracellular] -> Na+ [cytosol] + phenylalanine [extracellular] + threonine [cytosol]
   Genes: SLC7A6

1027. (reversible)
   phenylalanine [extracellular] -> phenylalanine [cytosol]
   Genes: (SLC7A8 and SLC3A2) or SLC7A5 or SLC16A10 or SLC36A1 or SLC7A1 or SLC43A1 or SLC7A7 or SLC43A2

1028. (reversible)
   glycine [extracellular] + phenylalanine [cytosol] -> glycine [cytosol] + phenylalanine [extracellular]
   Genes: SLC7A5

1029. (reversible)
   phenylalanine [extracellular] + serine [cytosol] -> phenylalanine [cytosol] + serine [extracellular]
   Genes: SLC7A5

1030. (reversible)
   alanine [extracellular] + phenylalanine [cytosol] -> alanine [cytosol] + phenylalanine [extracellular]
   Genes: SLC7A5

1031. (reversible)
   phenylalanine [extracellular] + tryptophan [cytosol] -> phenylalanine [cytosol] + tryptophan [extracellular]
   Genes: SLC7A5

1032. (reversible)
   glutamine [extracellular] + phenylalanine [cytosol] -> glutamine [cytosol] + phenylalanine [extracellular]
   Genes: SLC7A5

1033. (reversible)
   phenylalanine [extracellular] + tyrosine [cytosol] -> phenylalanine [cytosol] + tyrosine [extracellular]
   Genes: SLC7A5

1034. (reversible)
   methionine [extracellular] + phenylalanine [cytosol] -> methionine [cytosol] + phenylalanine [extracellular]
   Genes: SLC7A5

1035. HMR_5771
   methionine [cytosol] + Na+ [extracellular] + valine [extracellular] -> methionine [extracellular] + Na+ [cytosol] + valine [cytosol]
   Genes: SLC7A6

1036. HMR_5849
   methionine [extracellular] + Na+ [extracellular] + ornithine [cytosol] -> methionine [cytosol] + Na+ [cytosol] + ornithine [extracellular]
   Genes: SLC7A6

1037. HMR_5786
   methionine [cytosol] + Na+ [extracellular] + threonine [extracellular] -> methionine [extracellular] + Na+ [cytosol] + threonine [cytosol]
   Genes: SLC7A6

1038. HMR_5851
   citrulline [cytosol] + methionine [extracellular] + Na+ [extracellular] -> citrulline [extracellular] + methionine [cytosol] + Na+ [cytosol]
   Genes: SLC7A6

1039. (reversible)
   glycine [extracellular] + methionine [cytosol] -> glycine [cytosol] + methionine [extracellular]
   Genes: SLC7A5

1040. HMR_9597
   chloride [extracellular] + methionine [extracellular] + 2 Na+ [extracellular] -> chloride [cytosol] + methionine [cytosol] + 2 Na+ [cytosol]
   Genes: SLC6A9 or SLC6A14

1041. (reversible)
   alanine [extracellular] + methionine [cytosol] -> alanine [cytosol] + methionine [extracellular]
   Genes: SLC7A5

1042. Transport of Methionine by Y+Lat1 Or Y+Lat2 with Symporter of H
   arginine [cytosol] + H+ [extracellular] + methionine [extracellular] -> arginine [extracellular] + H+ [cytosol] + methionine [cytosol]
   Genes: (SLC7A6 and SLC3A2) or (SLC7A7 and SLC3A2)

1043. (reversible)
   methionine [extracellular] + serine [cytosol] -> methionine [cytosol] + serine [extracellular]
   Genes: SLC7A5

1044. HMR_5643
   Na+ [extracellular] + serine [extracellular] + valine [cytosol] -> Na+ [cytosol] + serine [cytosol] + valine [extracellular]
   Genes: SLC7A6 or SLC7A5

1045. HMR_5695
   Na+ [extracellular] + serine [cytosol] + tyrosine [extracellular] -> Na+ [cytosol] + serine [extracellular] + tyrosine [cytosol]
   Genes: SLC7A6

1046. HMR_5644
   Na+ [extracellular] + serine [extracellular] + threonine [cytosol] -> Na+ [cytosol] + serine [cytosol] + threonine [extracellular]
   Genes: SLC7A6 or SLC1A5 or SLC1A4

1047. HMR_5770
   Na+ [extracellular] + serine [cytosol] + valine [extracellular] -> Na+ [cytosol] + serine [extracellular] + valine [cytosol]
   Genes: SLC7A6

1048. HMR_5846
   citrulline [cytosol] + Na+ [extracellular] + serine [extracellular] -> citrulline [extracellular] + Na+ [cytosol] + serine [cytosol]
   Genes: SLC7A6

1049. HMR_5785
   Na+ [extracellular] + serine [cytosol] + threonine [extracellular] -> Na+ [cytosol] + serine [extracellular] + threonine [cytosol]
   Genes: SLC7A6 or SLC1A5 or SLC1A4

1050. HMR_6374
   H+ [extracellular] + serine [extracellular] -> H+ [cytosol] + serine [cytosol]
   Genes: SLC36A1 or SLC36A4

1051. (reversible)
   glycine [extracellular] + serine [cytosol] -> glycine [cytosol] + serine [extracellular]
   Genes: SLC7A5 or SLC3A2

1052. HMR_6375
   Na+ [extracellular] + serine [extracellular] -> Na+ [cytosol] + serine [cytosol]
   Genes: SLC6A15 or SLC38A1 or SLC38A2 or SLC6A14

1053. (reversible)
   alanine [extracellular] + serine [cytosol] -> alanine [cytosol] + serine [extracellular]
   Genes: SLC7A5

1054. HMR_6381
   H+ [cytosol] + Na+ [extracellular] + serine [extracellular] -> H+ [extracellular] + Na+ [cytosol] + serine [cytosol]
   Genes: SLC38A5 or SLC38A1 or SLC38A2 or SLC6A14

1055. (reversible)
   proline [extracellular] + serine [cytosol] -> proline [cytosol] + serine [extracellular]
   Genes: SLC7A5

1056. HMR_5564
   proline [cytosol] + valine [extracellular] -> proline [extracellular] + valine [cytosol]
   Genes: SLC7A5

1057. HMR_5744
   Na+ [extracellular] + proline [extracellular] + tyrosine [cytosol] -> Na+ [cytosol] + proline [cytosol] + tyrosine [extracellular]
   Genes: SLC7A6

1058. HMR_5565
   proline [cytosol] + threonine [extracellular] -> proline [extracellular] + threonine [cytosol]
   Genes: SLC7A5

1059. HMR_5748
   Na+ [extracellular] + proline [extracellular] + valine [cytosol] -> Na+ [cytosol] + proline [cytosol] + valine [extracellular]
   Genes: SLC7A6

1060. HMR_5671
   Na+ [extracellular] + proline [cytosol] + tryptophan [extracellular] -> Na+ [cytosol] + proline [extracellular] + tryptophan [cytosol]
   Genes: SLC7A6 or SLC7A5

1061. HMR_5749
   Na+ [extracellular] + proline [extracellular] + threonine [cytosol] -> Na+ [cytosol] + proline [cytosol] + threonine [extracellular]
   Genes: SLC7A6

1062. HMR_5701
   Na+ [extracellular] + proline [cytosol] + tyrosine [extracellular] -> Na+ [cytosol] + proline [extracellular] + tyrosine [cytosol]
   Genes: SLC7A6

1063. HMR_5877
   lysine [cytosol] + Na+ [extracellular] + proline [extracellular] -> lysine [extracellular] + Na+ [cytosol] + proline [cytosol]
   Genes: SLC7A6

1064. HMR_5777
   Na+ [extracellular] + proline [cytosol] + valine [extracellular] -> Na+ [cytosol] + proline [extracellular] + valine [cytosol]
   Genes: SLC7A6

1065. HMR_5878
   arginine [cytosol] + Na+ [extracellular] + proline [extracellular] -> arginine [extracellular] + Na+ [cytosol] + proline [cytosol]
   Genes: SLC7A6

1066. HMR_5792
   Na+ [extracellular] + proline [cytosol] + threonine [extracellular] -> Na+ [cytosol] + proline [extracellular] + threonine [cytosol]
   Genes: SLC7A6

1067. HMR_5879
   Na+ [extracellular] + ornithine [cytosol] + proline [extracellular] -> Na+ [cytosol] + ornithine [extracellular] + proline [cytosol]
   Genes: SLC7A6

1068. Aspartate Intake by System Asct-1 Transporter
   aspartate [extracellular] + Na+ [extracellular] + proline [cytosol] -> aspartate [cytosol] + Na+ [cytosol] + proline [extracellular]
   Genes: SLC1A4

1069. HMR_5880
   histidine [cytosol] + Na+ [extracellular] + proline [extracellular] -> histidine [extracellular] + Na+ [cytosol] + proline [cytosol]
   Genes: SLC7A6

1070. Glutamate Intake by System Asct-1 Transporter
   glutamate [extracellular] + Na+ [extracellular] + proline [cytosol] -> glutamate [cytosol] + Na+ [cytosol] + proline [extracellular]
   Genes: SLC1A4

1071. HMR_4931
   cystine [extracellular] + glutamate [cytosol] -> cystine [cytosol] + glutamate [extracellular]
   Genes: SLC7A11 and SLC3A2

1072. HMR_5330
   glutamate [extracellular] + Na+ [extracellular] -> glutamate [cytosol] + Na+ [cytosol]
   Genes: SLC25A20

1073. HMR_5122
   glutamate [cytosol] + H+ [cytosol] -> glutamate [mitochondria] + H+ [mitochondria]
   Genes: SLC25A22

1074. HMR_5881
   citrulline [cytosol] + Na+ [extracellular] + proline [extracellular] -> citrulline [extracellular] + Na+ [cytosol] + proline [cytosol]
   Genes: SLC7A6

1075. (reversible)
   glycine [extracellular] + proline [cytosol] -> glycine [cytosol] + proline [extracellular]
   Genes: SLC7A5

1076. HMR_6373
   H+ [extracellular] + proline [extracellular] -> H+ [cytosol] + proline [cytosol]
   Genes: SLC36A1 or SLC36A4

1077. (reversible)
   alanine [extracellular] + proline [cytosol] -> alanine [cytosol] + proline [extracellular]
   Genes: SLC7A5

1078. (reversible)
   proline [extracellular] + tryptophan [cytosol] -> proline [cytosol] + tryptophan [extracellular]
   Genes: SLC7A5

1079. (reversible)
   glutamine [extracellular] + proline [cytosol] -> glutamine [cytosol] + proline [extracellular]
   Genes: SLC7A5

1080. (reversible)
   proline [extracellular] + tyrosine [cytosol] -> proline [cytosol] + tyrosine [extracellular]
   Genes: SLC7A5

1081. (reversible)
   methionine [extracellular] + proline [cytosol] -> methionine [cytosol] + proline [extracellular]
   Genes: SLC7A5

1082. (reversible)
   proline [extracellular] + valine [cytosol] -> proline [cytosol] + valine [extracellular]
   Genes: SLC7A5

1083. (reversible)
   phenylalanine [extracellular] + proline [cytosol] -> phenylalanine [cytosol] + proline [extracellular]
   Genes: SLC7A5

1084. (reversible)
   cysteine [extracellular] + phenylalanine [cytosol] -> cysteine [cytosol] + phenylalanine [extracellular]
   Genes: SLC7A5

1085. (reversible)
   phenylalanine [extracellular] + valine [cytosol] -> phenylalanine [cytosol] + valine [extracellular]
   Genes: SLC7A5

1086. HMR_5314
   Na+ [extracellular] + valine [extracellular] -> Na+ [cytosol] + valine [cytosol]
   Genes: SLC6A15 or SLC6A14

1087. HMR_5089
   valine [cytosol] -> valine [extracellular]
   Genes: (SLC7A8 and SLC3A2) or SLC7A5 or SLC36A1 or SLC7A1 or SLC43A1 or SLC7A7 or SLC43A2

1088. HMR_5529
   tryptophan [cytosol] + valine [extracellular] -> tryptophan [extracellular] + valine [cytosol]
   Genes: SLC7A5

1089. HMR_5530
   threonine [cytosol] + tryptophan [extracellular] -> threonine [extracellular] + tryptophan [cytosol]
   Genes: SLC7A5

1090. HMR_5091
   threonine [extracellular] -> threonine [cytosol]
   Genes: (SLC7A8 and SLC3A2) or SLC7A5 or SLC36A1 or SLC7A1 or SLC43A1 or SLC7A7 or SLC43A2

1091. HMR_5547
   threonine [cytosol] + tyrosine [extracellular] -> threonine [extracellular] + tyrosine [cytosol]
   Genes: SLC7A5

1092. HMR_5326
   Na+ [extracellular] + threonine [extracellular] -> Na+ [cytosol] + threonine [cytosol]
   Genes: SLC6A15 or SLC38A1 or SLC38A2 or SLC6A14

1093. HMR_5572
   threonine [cytosol] + valine [extracellular] -> threonine [extracellular] + valine [cytosol]
   Genes: SLC7A5

1094. HMR_5787
   Na+ [extracellular] + threonine [extracellular] + tryptophan [cytosol] -> Na+ [cytosol] + threonine [cytosol] + tryptophan [extracellular]
   Genes: SLC7A6

1095. HMR_5674
   Na+ [extracellular] + threonine [cytosol] + tryptophan [extracellular] -> Na+ [cytosol] + threonine [extracellular] + tryptophan [cytosol]
   Genes: SLC7A6 or SLC7A5

1096. HMR_5789
   Na+ [extracellular] + threonine [extracellular] + tyrosine [cytosol] -> Na+ [cytosol] + threonine [cytosol] + tyrosine [extracellular]
   Genes: SLC7A6

1097. HMR_5704
   Na+ [extracellular] + threonine [cytosol] + tyrosine [extracellular] -> Na+ [cytosol] + threonine [extracellular] + tyrosine [cytosol]
   Genes: SLC7A6

1098. HMR_5794
   Na+ [extracellular] + threonine [extracellular] + valine [cytosol] -> Na+ [cytosol] + threonine [cytosol] + valine [extracellular]
   Genes: SLC7A6

1099. HMR_5779
   Na+ [extracellular] + threonine [cytosol] + valine [extracellular] -> Na+ [cytosol] + threonine [extracellular] + valine [cytosol]
   Genes: SLC7A6

1100. HMR_5892
   lysine [cytosol] + Na+ [extracellular] + threonine [extracellular] -> lysine [extracellular] + Na+ [cytosol] + threonine [cytosol]
   Genes: SLC7A6

1101. (reversible)
   glycine [extracellular] + threonine [cytosol] -> glycine [cytosol] + threonine [extracellular]
   Genes: SLC7A5 or SLC3A2

1102. HMR_5893
   arginine [cytosol] + Na+ [extracellular] + threonine [extracellular] -> arginine [extracellular] + Na+ [cytosol] + threonine [cytosol]
   Genes: SLC7A6

1103. (reversible)
   alanine [extracellular] + threonine [cytosol] -> alanine [cytosol] + threonine [extracellular]
   Genes: SLC7A5

1104. HMR_5894
   Na+ [extracellular] + ornithine [cytosol] + threonine [extracellular] -> Na+ [cytosol] + ornithine [extracellular] + threonine [cytosol]
   Genes: SLC7A6

1105. (reversible)
   glutamine [extracellular] + threonine [cytosol] -> glutamine [cytosol] + threonine [extracellular]
   Genes: SLC7A5 or SLC3A2

1106. HMR_5895
   histidine [cytosol] + Na+ [extracellular] + threonine [extracellular] -> histidine [extracellular] + Na+ [cytosol] + threonine [cytosol]
   Genes: SLC7A6

1107. (reversible)
   serine [extracellular] + threonine [cytosol] -> serine [cytosol] + threonine [extracellular]
   Genes: SLC7A5

1108. HMR_5896
   citrulline [cytosol] + Na+ [extracellular] + threonine [extracellular] -> citrulline [extracellular] + Na+ [cytosol] + threonine [cytosol]
   Genes: SLC7A6

1109. (reversible)
   methionine [extracellular] + threonine [cytosol] -> methionine [cytosol] + threonine [extracellular]
   Genes: SLC7A5

1110. (reversible)
   threonine [extracellular] + tryptophan [cytosol] -> threonine [cytosol] + tryptophan [extracellular]
   Genes: SLC7A5

1111. (reversible)
   phenylalanine [extracellular] + threonine [cytosol] -> phenylalanine [cytosol] + threonine [extracellular]
   Genes: SLC7A5

1112. (reversible)
   threonine [extracellular] + tyrosine [cytosol] -> threonine [cytosol] + tyrosine [extracellular]
   Genes: SLC7A5

1113. (reversible)
   cysteine [extracellular] + threonine [cytosol] -> cysteine [cytosol] + threonine [extracellular]
   Genes: SLC7A5

1114. (reversible)
   threonine [extracellular] + valine [cytosol] -> threonine [cytosol] + valine [extracellular]
   Genes: SLC7A5

1115. (reversible)
   leucine [extracellular] + threonine [cytosol] -> leucine [cytosol] + threonine [extracellular]
   Genes: SLC7A5

1116. (reversible)
   proline [extracellular] + threonine [cytosol] -> proline [cytosol] + threonine [extracellular]
   Genes: SLC7A5

1117. (reversible)
   cysteine [extracellular] + proline [cytosol] -> cysteine [cytosol] + proline [extracellular]
   Genes: SLC7A5

1118. (reversible)
   leucine [extracellular] + proline [cytosol] -> leucine [cytosol] + proline [extracellular]
   Genes: SLC7A5

1119. (reversible)
   asparagine [extracellular] + proline [cytosol] -> asparagine [cytosol] + proline [extracellular]
   Genes: SLC7A5

1120. (reversible)
   homoserine [extracellular] + proline [cytosol] -> homoserine [cytosol] + proline [extracellular]
   Genes: SLC7A5

1121. (reversible)
   isoleucine [extracellular] + proline [cytosol] -> isoleucine [cytosol] + proline [extracellular]
   Genes: SLC7A5

1122. Transport of L-Proline   via Proton Symport, Reversible, Lysosomal (reversible), EC 1.14.11.2
   H+ [cytosol] + proline [cytosol] -> H+ [lysosome] + proline [lysosome]
   Genes: SLC36A1

1123. HMR_5059
   proline [lysosome] -> proline [cytosol]
   Genes: SLC36A1

1124. Transport of L-Proline   via Proton Symport, Reversible, Lysosomal, EC 1.14.11.2
   H+ [lysosome] + proline [lysosome] -> H+ [cytosol] + proline [cytosol]
   Genes: SLC36A1

1125. (reversible)
   asparagine [extracellular] + threonine [cytosol] -> asparagine [cytosol] + threonine [extracellular]
   Genes: SLC7A5

1126. (reversible)
   homoserine [extracellular] + threonine [cytosol] -> homoserine [cytosol] + threonine [extracellular]
   Genes: SLC7A5

1127. (reversible)
   isoleucine [extracellular] + threonine [cytosol] -> isoleucine [cytosol] + threonine [extracellular]
   Genes: SLC7A5

1128. HMR_5546
   tyrosine [cytosol] + valine [extracellular] -> tyrosine [extracellular] + valine [cytosol]
   Genes: SLC7A5

1129. HMR_5524
   tryptophan [cytosol] + tyrosine [extracellular] -> tryptophan [extracellular] + tyrosine [cytosol]
   Genes: SLC7A5

1130. HMR_5668
   Na+ [extracellular] + tryptophan [extracellular] + tyrosine [cytosol] -> Na+ [cytosol] + tryptophan [cytosol] + tyrosine [extracellular]
   Genes: SLC7A6 or SLC7A5

1131. HMR_5080
   tryptophan [cytosol] -> tryptophan [extracellular]
   Genes: (SLC7A8 and SLC3A2) or SLC7A5 or SLC16A10 or SLC36A1 or SLC7A1 or SLC43A1 or SLC7A7 or SLC43A2

1132. HMR_5673
   Na+ [extracellular] + tryptophan [extracellular] + valine [cytosol] -> Na+ [cytosol] + tryptophan [cytosol] + valine [extracellular]
   Genes: SLC7A6 or SLC7A5

1133. HMR_5697
   Na+ [extracellular] + tryptophan [cytosol] + tyrosine [extracellular] -> Na+ [cytosol] + tryptophan [extracellular] + tyrosine [cytosol]
   Genes: SLC7A6

1134. HMR_5853
   arginine [cytosol] + Na+ [extracellular] + tryptophan [extracellular] -> arginine [extracellular] + Na+ [cytosol] + tryptophan [cytosol]
   Genes: SLC7A6

1135. HMR_5772
   Na+ [extracellular] + tryptophan [cytosol] + valine [extracellular] -> Na+ [cytosol] + tryptophan [extracellular] + valine [cytosol]
   Genes: SLC7A6

1136. HMR_5854
   Na+ [extracellular] + ornithine [cytosol] + tryptophan [extracellular] -> Na+ [cytosol] + ornithine [extracellular] + tryptophan [cytosol]
   Genes: SLC7A6

1137. Transport of 3-Hydroxy-L-Kynurenine
   tryptophan [cytosol] + 3-hydroxy-L-kynurenine [extracellular] -> 3-hydroxy-L-kynurenine [cytosol] + tryptophan [extracellular]
   Genes: SLC7A5

1138. Transport of 3-Hydroxy-L-Kynurenine (reversible)
   3-hydroxy-L-kynurenine [cytosol] + tryptophan [extracellular] -> tryptophan [cytosol] + 3-hydroxy-L-kynurenine [extracellular]
   Genes: SLC7A5

1139. (reversible)
   glycine [extracellular] + tryptophan [cytosol] -> glycine [cytosol] + tryptophan [extracellular]
   Genes: SLC7A5

1140. HMR_5856
   citrulline [cytosol] + Na+ [extracellular] + tryptophan [extracellular] -> citrulline [extracellular] + Na+ [cytosol] + tryptophan [cytosol]
   Genes: SLC7A6

1141. (reversible)
   alanine [extracellular] + tryptophan [cytosol] -> alanine [cytosol] + tryptophan [extracellular]
   Genes: SLC7A5

1142. (reversible)
   tryptophan [extracellular] -> tryptophan [cytosol]
   Genes: (SLC7A8 and SLC3A2) or SLC7A5 or SLC16A10 or SLC36A1 or SLC7A1 or SLC43A1 or SLC7A7 or SLC43A2

1143. (reversible)
   serine [extracellular] + tryptophan [cytosol] -> serine [cytosol] + tryptophan [extracellular]
   Genes: SLC7A5

1144. (reversible)
   tryptophan [extracellular] + tyrosine [cytosol] -> tryptophan [cytosol] + tyrosine [extracellular]
   Genes: SLC7A5

1145. (reversible)
   methionine [extracellular] + tryptophan [cytosol] -> methionine [cytosol] + tryptophan [extracellular]
   Genes: SLC7A5

1146. (reversible)
   tryptophan [extracellular] + valine [cytosol] -> tryptophan [cytosol] + valine [extracellular]
   Genes: SLC7A5

1147. (reversible)
   cysteine [extracellular] + tryptophan [cytosol] -> cysteine [cytosol] + tryptophan [extracellular]
   Genes: SLC7A5

1148. HMR_5774
   Na+ [extracellular] + tyrosine [cytosol] + valine [extracellular] -> Na+ [cytosol] + tyrosine [extracellular] + valine [cytosol]
   Genes: SLC7A6

1149. HMR_5703
   Na+ [extracellular] + tyrosine [extracellular] + valine [cytosol] -> Na+ [cytosol] + tyrosine [cytosol] + valine [extracellular]
   Genes: SLC7A6

1150. Vesicular Transport
   tyrosine [cytosol] -> tyrosine [mitochondria]

1151. (reversible)
   glycine [extracellular] + tyrosine [cytosol] -> glycine [cytosol] + tyrosine [extracellular]
   Genes: SLC7A5

1152. HMR_5862
   lysine [cytosol] + Na+ [extracellular] + tyrosine [extracellular] -> lysine [extracellular] + Na+ [cytosol] + tyrosine [cytosol]
   Genes: SLC7A6

1153. (reversible)
   alanine [extracellular] + tyrosine [cytosol] -> alanine [cytosol] + tyrosine [extracellular]
   Genes: SLC7A5

1154. HMR_5863
   arginine [cytosol] + Na+ [extracellular] + tyrosine [extracellular] -> arginine [extracellular] + Na+ [cytosol] + tyrosine [cytosol]
   Genes: SLC7A6

1155. (reversible)
   glutamine [extracellular] + tyrosine [cytosol] -> glutamine [cytosol] + tyrosine [extracellular]
   Genes: SLC7A5

1156. HMR_5864
   Na+ [extracellular] + ornithine [cytosol] + tyrosine [extracellular] -> Na+ [cytosol] + ornithine [extracellular] + tyrosine [cytosol]
   Genes: SLC7A6

1157. (reversible)
   serine [extracellular] + tyrosine [cytosol] -> serine [cytosol] + tyrosine [extracellular]
   Genes: SLC7A5

1158. HMR_5866
   citrulline [cytosol] + Na+ [extracellular] + tyrosine [extracellular] -> citrulline [extracellular] + Na+ [cytosol] + tyrosine [cytosol]
   Genes: SLC7A6

1159. (reversible)
   methionine [extracellular] + tyrosine [cytosol] -> methionine [cytosol] + tyrosine [extracellular]
   Genes: SLC7A5

1160. (reversible)
   tyrosine [extracellular] -> tyrosine [cytosol]
   Genes: (SLC7A8 and SLC3A2) or SLC7A5 or SLC16A10 or SLC36A1 or SLC7A1 or SLC43A1 or SLC7A7 or SLC43A2

1161. (reversible)
   cysteine [extracellular] + tyrosine [cytosol] -> cysteine [cytosol] + tyrosine [extracellular]
   Genes: SLC7A5

1162. (reversible)
   tyrosine [extracellular] + valine [cytosol] -> tyrosine [cytosol] + valine [extracellular]
   Genes: SLC7A5

1163. (reversible)
   leucine [extracellular] + tyrosine [cytosol] -> leucine [cytosol] + tyrosine [extracellular]
   Genes: SLC7A5

1164. (reversible)
   asparagine [extracellular] + tyrosine [cytosol] -> asparagine [cytosol] + tyrosine [extracellular]
   Genes: SLC7A5

1165. HMR_5887
   lysine [cytosol] + Na+ [extracellular] + valine [extracellular] -> lysine [extracellular] + Na+ [cytosol] + valine [cytosol]
   Genes: SLC7A6

1166. (reversible)
   glycine [extracellular] + valine [cytosol] -> glycine [cytosol] + valine [extracellular]
   Genes: SLC7A5

1167. HMR_5888
   arginine [cytosol] + Na+ [extracellular] + valine [extracellular] -> arginine [extracellular] + Na+ [cytosol] + valine [cytosol]
   Genes: SLC7A6

1168. (reversible)
   alanine [extracellular] + valine [cytosol] -> alanine [cytosol] + valine [extracellular]
   Genes: SLC7A5

1169. HMR_5889
   Na+ [extracellular] + ornithine [cytosol] + valine [extracellular] -> Na+ [cytosol] + ornithine [extracellular] + valine [cytosol]
   Genes: SLC7A6

1170. (reversible)
   glutamine [extracellular] + valine [cytosol] -> glutamine [cytosol] + valine [extracellular]
   Genes: SLC7A5

1171. HMR_5890
   histidine [cytosol] + Na+ [extracellular] + valine [extracellular] -> histidine [extracellular] + Na+ [cytosol] + valine [cytosol]
   Genes: SLC7A6

1172. (reversible)
   serine [extracellular] + valine [cytosol] -> serine [cytosol] + valine [extracellular]
   Genes: SLC7A5

1173. HMR_5891
   citrulline [cytosol] + Na+ [extracellular] + valine [extracellular] -> citrulline [extracellular] + Na+ [cytosol] + valine [cytosol]
   Genes: SLC7A6

1174. (reversible)
   methionine [extracellular] + valine [cytosol] -> methionine [cytosol] + valine [extracellular]
   Genes: SLC7A5

1175. HMR_9598
   chloride [extracellular] + 2 Na+ [extracellular] + valine [extracellular] -> chloride [cytosol] + 2 Na+ [cytosol] + valine [cytosol]
   Genes: SLC6A9 or SLC6A14

1176. (reversible)
   cysteine [extracellular] + valine [cytosol] -> cysteine [cytosol] + valine [extracellular]
   Genes: SLC7A5

1177. (reversible)
   valine [extracellular] -> valine [cytosol]
   Genes: (SLC7A8 and SLC3A2) or SLC7A5 or SLC36A1 or SLC7A1 or SLC43A1 or SLC7A7 or SLC43A2

1178. (reversible)
   leucine [extracellular] + valine [cytosol] -> leucine [cytosol] + valine [extracellular]
   Genes: SLC7A5

1179. (reversible)
   asparagine [extracellular] + valine [cytosol] -> asparagine [cytosol] + valine [extracellular]
   Genes: SLC7A5

1180. (reversible)
   homoserine [extracellular] + valine [cytosol] -> homoserine [cytosol] + valine [extracellular]
   Genes: SLC7A5

1181. (reversible)
   isoleucine [extracellular] + valine [cytosol] -> isoleucine [cytosol] + valine [extracellular]
   Genes: SLC7A5

1182. HMR_8735
   H+ [cytosol] + 2 Na+ [extracellular] + serine [extracellular] -> H+ [extracellular] + 2 Na+ [cytosol] + serine [cytosol]
   Genes: SLC38A5

1183. HMR_9600
   chloride [extracellular] + 2 Na+ [extracellular] + serine [extracellular] -> chloride [cytosol] + 2 Na+ [cytosol] + serine [cytosol]
   Genes: SLC6A9 or SLC6A14

1184. HMR_6301
   lysine [mitochondria] + ornithine [cytosol] + H+ [inner mitochondria] -> H+ [mitochondria] + lysine [cytosol] + ornithine [mitochondria]
   Genes: SLC25A15

1185. HMR_6302
   lysine [cytosol] + ornithine [mitochondria] + H+ [inner mitochondria] -> H+ [mitochondria] + lysine [mitochondria] + ornithine [cytosol]
   Genes: SLC25A15

1186. HMR_6321
   H+ [cytosol] + lysine [mitochondria] -> H+ [mitochondria] + lysine [cytosol]
   Genes: SLC25A15

1187. HMR_6307
   arginine [mitochondria] + ornithine [cytosol] + H+ [inner mitochondria] -> arginine [cytosol] + H+ [mitochondria] + ornithine [mitochondria]
   Genes: SLC25A15

1188. HMR_6308
   arginine [cytosol] + ornithine [mitochondria] + H+ [inner mitochondria] -> arginine [mitochondria] + H+ [mitochondria] + ornithine [cytosol]
   Genes: SLC25A15

1189. HMR_6324
   arginine [mitochondria] + H+ [cytosol] -> arginine [cytosol] + H+ [mitochondria]
   Genes: SLC25A15

1190. HMR_6323
   arginine [cytosol] + H+ [inner mitochondria] -> arginine [mitochondria] + H+ [mitochondria]
   Genes: SLC25A15

1191. Arginine Mitochondrial Transport via Ornithine Carrier (reversible), EC 4.3.2.1
   arginine [mitochondria] + H+ [cytosol] -> arginine [cytosol] + H+ [mitochondria]
   Genes: SLC25A15

1192. Arginine Mitochondrial Transport via Ornithine Carrier, EC 4.3.2.1
   arginine [cytosol] + H+ [mitochondria] -> arginine [mitochondria] + H+ [cytosol]
   Genes: SLC25A15

1193. HMR_6314
   histidine [mitochondria] + ornithine [cytosol] + H+ [inner mitochondria] -> H+ [mitochondria] + histidine [cytosol] + ornithine [mitochondria]
   Genes: SLC25A15

1194. HMR_6313
   H+ [cytosol] + histidine [cytosol] + ornithine [mitochondria] -> H+ [mitochondria] + histidine [mitochondria] + ornithine [cytosol]
   Genes: SLC25A15

1195. HMR_6317
   citrulline [mitochondria] + ornithine [cytosol] + H+ [inner mitochondria] -> citrulline [cytosol] + H+ [mitochondria] + ornithine [mitochondria]
   Genes: SLC25A15

1196. HMR_6318
   citrulline [cytosol] + H+ [cytosol] + ornithine [mitochondria] -> citrulline [mitochondria] + H+ [mitochondria] + ornithine [cytosol]
   Genes: SLC25A15

1197. HMR_6327
   citrulline [mitochondria] + H+ [inner mitochondria] -> citrulline [cytosol] + H+ [mitochondria]
   Genes: SLC25A15

1198. Citrulline Mitochondrial Transport via Proton Antiport (reversible), EC 3.2.1.14
   citrulline [cytosol] -> citrulline [mitochondria]
   Genes: SLC25A15

1199. Citrulline Mitochondrial Transport via Proton Antiport, EC 3.2.1.14
   citrulline [mitochondria] -> citrulline [cytosol]
   Genes: SLC25A15

1200. HMR_5105
   H+ [cytosol] + ornithine [mitochondria] -> H+ [mitochondria] + ornithine [cytosol]
   Genes: SLC25A15

1201. HMR_8731
   sarcosine [cytosol] -> sarcosine [mitochondria]

1202. (reversible)
   sarcosine [mitochondria] -> sarcosine [cytosol]

1203. HMR_3850
   sarcosine [cytosol] -> sarcosine [peroxisome]

1204. (reversible)
   sarcosine [peroxisome] -> sarcosine [cytosol]

1205. Transport of Glycine   via Proton Symport, Reversible, Lysosomal, EC 2.7.1.31
   glycine [lysosome] + H+ [lysosome] -> glycine [cytosol] + H+ [cytosol]
   Genes: SLC36A1

1206. HMR_6525
   chloride [extracellular] + HCO3- [cytosol] -> chloride [cytosol] + HCO3- [extracellular]
   Genes: CELSR3 or SLC4A2

1207. Transport of Deoxycholate, Antiport with Bicarbonate
   3alpha,12alpha-dihydroxy-5beta-cholanate [cytosol] + HCO3- [extracellular] -> HCO3- [cytosol] + 3alpha,12alpha-dihydroxy-5beta-cholanate [extracellular]

1208. Transport of Deoxycholate, Antiport with Bicarbonate (reversible)
   HCO3- [cytosol] + 3alpha,12alpha-dihydroxy-5beta-cholanate [extracellular] -> 3alpha,12alpha-dihydroxy-5beta-cholanate [cytosol] + HCO3- [extracellular]

1209. (reversible)
   glutathionyl-leukotriene C4 [extracellular] + HCO3- [extracellular] + sulfoglycolithocholate [cytosol] -> glutathionyl-leukotriene C4 [cytosol] + HCO3- [cytosol] + sulfoglycolithocholate [extracellular]
   Genes: SLCO1A2 and SLCO1B3

1210. HMR_5443
   ATP [cytosol] + glutathionyl-leukotriene C4 [cytosol] + H2O [cytosol] -> ADP [cytosol] + glutathionyl-leukotriene C4 [extracellular] + Pi [cytosol]
   Genes: ABCC5

1211. (reversible)
   glutathionyl-leukotriene C4 [extracellular] + HCO3- [extracellular] + thyroxine [cytosol] -> glutathionyl-leukotriene C4 [cytosol] + HCO3- [cytosol] + thyroxine [extracellular]
   Genes: SLCO1A2 and SLCO1B3

1212. HMR_6086
   glutathionyl-leukotriene C4 [cytosol] + HCO3- [cytosol] + sulfoglycolithocholate [extracellular] -> glutathionyl-leukotriene C4 [extracellular] + HCO3- [extracellular] + sulfoglycolithocholate [cytosol]
   Genes: SLCO1A2 and SLCO1B3

1213. (reversible)
   HCO3- [extracellular] + S-glutathionyl-ethacrynic acid [extracellular] + triiodothyronine [cytosol] -> HCO3- [cytosol] + S-glutathionyl-ethacrynic acid [cytosol] + triiodothyronine [extracellular]
   Genes: SLCO1A2 and SLCO1B3

1214. HMR_1878
   HCO3- [cytosol] + taurocholate [extracellular] -> HCO3- [extracellular] + taurocholate [cytosol]
   Genes: SLCO4A1

1215. (reversible)
   estrone 3-sulfate [cytosol] + HCO3- [extracellular] + S-glutathionyl-2-4-dinitrobenzene [extracellular] -> estrone 3-sulfate [extracellular] + HCO3- [cytosol] + S-glutathionyl-2-4-dinitrobenzene [cytosol]
   Genes: SLCO1B1

1216. HMR_6129
   estrone 3-sulfate [extracellular] + HCO3- [cytosol] -> estrone 3-sulfate [cytosol] + HCO3- [extracellular]
   Genes: SLCO4A1 or SLCO3A1

1217. HMR 7944
   estrone 3-sulfate [cytosol] -> estrone 3-sulfate [endoplasmic reticulum]

1218. (reversible)
   estrone 3-sulfate [endoplasmic reticulum] -> estrone 3-sulfate [cytosol]

1219. 12-Dehydrocholic acid transport via bicarbonate countertransport (reversible)
   HCO3- [extracellular] + 12-Dehydrocholic acid; 12-Oxodeoxycholic acid; 12oxo-3alpha,7alpha-Dihydroxy-5beta-cholan-24-oic acid [cytosol] -> HCO3- [cytosol] + 12-Dehydrocholic acid; 12-Oxodeoxycholic acid; 12oxo-3alpha,7alpha-Dihydroxy-5beta-cholan-24-oic acid [extracellular]
   Genes: SLC51A

1220. 12-Dehydrocholic acid transport via bicarbonate countertransport
   HCO3- [cytosol] + 12-Dehydrocholic acid; 12-Oxodeoxycholic acid; 12oxo-3alpha,7alpha-Dihydroxy-5beta-cholan-24-oic acid [extracellular] -> HCO3- [extracellular] + 12-Dehydrocholic acid; 12-Oxodeoxycholic acid; 12oxo-3alpha,7alpha-Dihydroxy-5beta-cholan-24-oic acid [cytosol]
   Genes: SLC51A

1221. 12-Dehydrocholic acid ABC bile acid transporter
   ATP [cytosol] + H2O [cytosol] + 12-Dehydrocholic acid; 12-Oxodeoxycholic acid; 12oxo-3alpha,7alpha-Dihydroxy-5beta-cholan-24-oic acid [cytosol] -> ADP [cytosol] + H+ [cytosol] + Pi [cytosol] + 12-Dehydrocholic acid; 12-Oxodeoxycholic acid; 12oxo-3alpha,7alpha-Dihydroxy-5beta-cholan-24-oic acid [extracellular]
   Genes: ABCC4

1222. 3-Dehydrochenodeoxycholic acid transport via bicarbonate countertransport (reversible)
   HCO3- [extracellular] + 3-Dehydrochenodeoxychollyc acid; 7oxo-3alpha-hydroxy-5beta-cholan-24-oic acid [cytosol] -> HCO3- [cytosol] + 3-Dehydrochenodeoxychollyc acid; 7oxo-3alpha-hydroxy-5beta-cholan-24-oic acid [extracellular]
   Genes: SLC51A

1223. 3-Dehydrochenodeoxycholic acid transport via bicarbonate countertransport
   HCO3- [cytosol] + 3-Dehydrochenodeoxychollyc acid; 7oxo-3alpha-hydroxy-5beta-cholan-24-oic acid [extracellular] -> HCO3- [extracellular] + 3-Dehydrochenodeoxychollyc acid; 7oxo-3alpha-hydroxy-5beta-cholan-24-oic acid [cytosol]
   Genes: SLC51A

Subsystem: Transport reactions